Glycerophospholipid metabolism in Bacillus cereus ATCC 14579
Subsystem of KBase model GCF_000007825.1, a genome-scale metabolic model of Bacillus cereus ATCC 14579. It holds 105 reactions and 23 genes.
The model file names no subsystems; reactions are grouped by the subsystem or pathway that their identifiers have in BiGG, VMH, KEGG or MetaCyc, so a group may be only a fragment of its pathway.

1. Lysophospholipase L1 (2-acylglycerophosphoethanolamine, n-C16:1) (periplasm) (rxn08807_c0), EC 3.1.1.5
   H2O + 1-Acyl-sn-glycero-3-phosphoethanolamine hexadec-9-enoyl ⇌ H+ + Glycerophosphoethanolamine + hexadecenoate  (cytosol)
   Genes: BC1788 and BC4753

2. Lysophospholipase L2 (2-acylglycerophosphoethanolamine, n-C12:0) (rxn08838_c0), EC 3.1.1.5
   H2O + 2-Acyl-sn-glycero-3-phosphoethanolamine dodecanoyl ⇌ H+ + Glycerophosphoethanolamine + ddca  (cytosol)
   Genes: BC1788 and BC4753

3. Lysophospholipase L1 (2-acylglycerophosphoethanolamine, n-C18:1) (periplasm) (rxn08809_c0), EC 3.1.1.5
   H2O + L-2-Lysophosphatidylethanolamine ⇌ H+ + Glycerophosphoethanolamine + octadecenoate  (cytosol)
   Genes: BC1788 and BC4753

4. Lysophospholipase L2 (2-acylglycerophosphoethanolamine, n-C16:0) (rxn08841_c0), EC 3.1.1.5
   H2O + 2-Acyl-sn-glycero-3-phosphoethanolamine (n-C16:0) ⇌ H+ + Palmitate + Glycerophosphoethanolamine  (cytosol)
   Genes: BC1788 and BC4753

5. Lysophospholipase L1 (2-acylglycerophosphotidate, n-C16:0) (periplasm) (rxn08799_c0), EC 3.1.1.5
   H2O + 1-hexadecanoyl-sn-glycerol 3-phosphate ⇌ 2 H+ + Glycerol-3-phosphate + Palmitate  (cytosol)
   Genes: BC1788 and BC4753

6. Lysophospholipase L2 (2-acylglycerophosphotidate, n-C12:0) (rxn08817_c0), EC 3.1.1.5
   H2O + 2-dodecanoyl-sn-glycerol 3-phosphate ⇌ 2 H+ + Glycerol-3-phosphate + ddca  (cytosol)
   Genes: BC1788 and BC4753

7. Lysophospholipase L1 (2-acylglycerophosphotidate, n-C12:0) (periplasm) (rxn08796_c0), EC 3.1.1.5
   H2O + 1-dodecanoyl-sn-glycerol 3-phosphate ⇌ H+ + Glycerol-3-phosphate + ddca  (cytosol)
   Genes: BC1788 and BC4753

8. Lysophospholipase L2 (2-acylglycerophosphotidate, n-C18:1) (rxn08823_c0), EC 3.1.1.5
   H2O + 2-octadec-11-enoyl-sn-glycerol 3-phosphate ⇌ 2 H+ + Glycerol-3-phosphate + octadecenoate  (cytosol)
   Genes: BC1788 and BC4753

9. Lysophospholipase L1 (2-acylglycerophosphotidate, n-C18:1) (periplasm) (rxn08802_c0), EC 3.1.1.5
   H2O + 1-octadec-11-enoyl-sn-glycerol 3-phosphate ⇌ 2 H+ + Glycerol-3-phosphate + octadecenoate  (cytosol)
   Genes: BC1788 and BC4753

10. sn-Glycerol-3-phosphate:NADP+ 2-oxidoreductase (rxn00612_c0), EC 1.1.1.94
   NADP + Glycerol-3-phosphate ⇌ NADPH + H+ + Glycerone-phosphate  (cytosol)
   Genes: BC1505

11. sn-Glycerol-3-phosphate:NAD+ 2-oxidoreductase (rxn00611_c0), EC 1.1.1.8, 1.1.1.94
   NAD + Glycerol-3-phosphate ⇌ NADH + H+ + Glycerone-phosphate  (cytosol)
   Genes: BC1505

12. sn-Glycerol-3-phosphate:(acceptor) 2-oxidoreductase (rxn00616_c0), EC 1.1.5.3, 1.1.99.5
   FAD + H+ + Glycerol-3-phosphate ⇌ Glycerone-phosphate + FADH2  (cytosol)
   Genes: BC1036

13. glycerol-3-phosphate acyltransferase (C18:0) (rxn08551_c0), EC 2.3.1.15
   H+ + Glycerol-3-phosphate + Octadecanoyl-ACP → ACP + 1-octadecanoyl-sn-glycerol 3-phosphate  (cytosol)
   Genes: BC3604 and BC3851

14. Lysophospholipase L1 (2-acylglycerophosphotidate, n-C18:0) (periplasm) (rxn08801_c0), EC 3.1.1.5
   H2O + 1-octadecanoyl-sn-glycerol 3-phosphate ⇌ H+ + Glycerol-3-phosphate + ocdca  (cytosol)
   Genes: BC1788 and BC4753

15. Phosphatidylglycerol synthase (n-C16:0) (rxn09111_c0), EC 2.7.8.5
   Glycerol-3-phosphate + CDP-1,2-dihexadecanoylglycerol ⇌ CMP + Phosphatidylglycerophosphate dihexadecanoyl  (cytosol)
   Genes: BC3781

16. phosphatidylglycerol phosphate phosphatase (n-C16:0) (rxn09104_c0), EC 3.1.3.27
   H2O + Phosphatidylglycerophosphate dihexadecanoyl → Phosphate + H+ + Phosphatidylglycerol dihexadecanoyl  (cytosol)
   Genes: BC4755 and BC1290 and BC2260

17. Phosphatidylglycerol synthase (n-C18:1) (rxn09114_c0), EC 2.7.8.5
   Glycerol-3-phosphate + CDP-1,2-dioctadec-11-enoylglycerol ⇌ CMP + Phosphatidylglycerophosphate dioctadec-11-enoyl  (cytosol)
   Genes: BC3781

18. phosphatidylglycerol phosphate phosphatase (n-C18:1) (rxn09107_c0), EC 3.1.3.27
   H2O + Phosphatidylglycerophosphate dioctadec-11-enoyl → Phosphate + H+ + Phosphatidylglycerol dioctadec-11-enoyl  (cytosol)
   Genes: BC4755 and BC1290 and BC2260

19. Lysophospholipase L2 (2-acylglycerophosphotidate, n-C18:0) (rxn08822_c0), EC 3.1.1.5
   H2O + 2-octadecanoyl-sn-glycerol 3-phosphate ⇌ 2 H+ + Glycerol-3-phosphate + ocdca  (cytosol)
   Genes: BC1788 and BC4753

20. Lysophospholipase L2 (2-acylglycerophosphotidate, n-C16:1) (rxn08821_c0), EC 3.1.1.5
   H2O + 2-hexadec-9-enoyl-sn-glycerol 3-phosphate ⇌ 2 H+ + Glycerol-3-phosphate + hexadecenoate  (cytosol)
   Genes: BC1788 and BC4753

21. glycerol-3-phosphate acyltransferase (C12:0) (rxn08546_c0), EC 2.3.1.15
   Glycerol-3-phosphate + Dodecanoyl-ACP → ACP + 1-dodecanoyl-sn-glycerol 3-phosphate  (cytosol)
   Genes: BC3604 and BC3851

22. 1-tetradecanoyl-sn-glycerol 3-phosphate O-acyltransferase (n-C12:0) (rxn08083_c0), EC 2.3.1.51
   H+ + Dodecanoyl-ACP + 1-dodecanoyl-sn-glycerol 3-phosphate → ACP + 1,2-didodecanoyl-sn-glycerol 3-phosphate  (cytosol)
   Genes: BC0228 and BC2195

23. CDP-diacylglycerol synthetase (n-C12:0) (rxn08306_c0), EC 2.7.7.41
   CTP + 1,2-didodecanoyl-sn-glycerol 3-phosphate ⇌ PPi + H+ + CDP-1,2-didodecanoylglycerol  (cytosol)
   Genes: BC3820

24. Phosphatidylserine syntase (n-C12:0) (rxn09205_c0), EC 2.7.8.8
   L-Serine + CDP-1,2-didodecanoylglycerol → CMP + 2 H+ + phosphatidylserine didodecanoyl  (cytosol)
   Genes: BC0976 and BC1416 and BC3509

25. Phosphatidylserine decarboxylase (n-C12:0) (rxn09197_c0), EC 4.1.1.65
   2 H+ + phosphatidylserine didodecanoyl ⇌ CO2 + phosphatidylethanolamine didodecanoyl  (cytosol)
   Genes: BC4335

26. Phosphatidylglycerol synthase (n-C12:0) (rxn09108_c0), EC 2.7.8.5
   Glycerol-3-phosphate + CDP-1,2-didodecanoylglycerol ⇌ CMP + Phosphatidylglycerophosphate didodecanoyl  (cytosol)
   Genes: BC3781

27. phosphatidylglycerol phosphate phosphatase (n-C14:0) (rxn09101_c0), EC 3.1.3.27
   H2O + Phosphatidylglycerophosphate didodecanoyl → Phosphate + H+ + Phosphatidylglycerol didodecanoyl  (cytosol)
   Genes: BC4755 and BC1290 and BC2260

28. diacylglycerol kinase (n-C12:0) (rxn08294_c0), EC 2.7.1.107
   ATP + 1,2-Diacyl-sn-glycerol didodecanoyl ⇌ ADP + 1,2-didodecanoyl-sn-glycerol 3-phosphate  (cytosol)
   Genes: BC4299

29. Phosphatidylglycerol synthase (n-C18:0) (rxn09113_c0), EC 2.7.8.5
   Glycerol-3-phosphate + CDP-1,2-dioctadecanoylglycerol ⇌ CMP + Phosphatidylglycerophosphate dioctadecanoyl  (cytosol)
   Genes: BC3781

30. phosphatidylglycerol phosphate phosphatase (n-C18:0) (rxn09106_c0), EC 3.1.3.27
   H2O + Phosphatidylglycerophosphate dioctadecanoyl → Phosphate + H+ + Phosphatidylglycerol dioctadecanoyl  (cytosol)
   Genes: BC4755 and BC1290 and BC2260

31. Lysophospholipase L2 (2-acylglycerophosphotidate, n-C16:0) (rxn08820_c0), EC 3.1.1.5
   H2O + 2-hexadecanoyl-sn-glycerol 3-phosphate ⇌ 2 H+ + Glycerol-3-phosphate + Palmitate  (cytosol)
   Genes: BC1788 and BC4753

32. glycerol-3-phosphate acyltransferase (C14:0) (rxn08547_c0), EC 2.3.1.15
   Glycerol-3-phosphate + Myristoyl-ACP → ACP + 1-tetradecanoyl-sn-glycerol 3-phosphate  (cytosol)
   Genes: BC3604 and BC3851

33. 1-tetradecanoyl-sn-glycerol 3-phosphate O-acyltransferase (n-C14:0) (rxn08084_c0), EC 2.3.1.51
   H+ + Myristoyl-ACP + 1-tetradecanoyl-sn-glycerol 3-phosphate → ACP + 1,2-ditetradecanoyl-sn-glycerol 3-phosphate  (cytosol)
   Genes: BC0228 and BC2195

34. CDP-diacylglycerol synthetase (n-C14:0) (rxn08307_c0), EC 2.7.7.41
   CTP + 1,2-ditetradecanoyl-sn-glycerol 3-phosphate ⇌ PPi + H+ + CDP-1,2-ditetradecanoylglycerol  (cytosol)
   Genes: BC3820

35. Phosphatidylserine syntase (n-C14:0) (rxn09206_c0), EC 2.7.8.8
   L-Serine + CDP-1,2-ditetradecanoylglycerol → CMP + 2 H+ + phosphatidylserine ditetradecanoyl  (cytosol)
   Genes: BC0976 and BC1416 and BC3509

36. Phosphatidylserine decarboxylase (n-C14:0) (rxn09198_c0), EC 4.1.1.65
   2 H+ + phosphatidylserine ditetradecanoyl ⇌ CO2 + phosphatidylethanolamine ditetradecanoyl  (cytosol)
   Genes: BC4335

37. Phosphatidylglycerol synthase (n-C14:0) (rxn09109_c0), EC 2.7.8.5
   Glycerol-3-phosphate + CDP-1,2-ditetradecanoylglycerol ⇌ CMP + Phosphatidylglycerophosphate ditetradecanoyl  (cytosol)
   Genes: BC3781

38. phosphatidylglycerol phosphate phosphatase (n-C14:0) (rxn09102_c0), EC 3.1.3.27
   H2O + Phosphatidylglycerophosphate ditetradecanoyl → Phosphate + H+ + Phosphatidylglycerol ditetradecanoyl  (cytosol)
   Genes: BC4755 and BC1290 and BC2260

39. diacylglycerol kinase (n-C14:0) (rxn08295_c0), EC 2.7.1.107
   ATP + 1,2-Diacyl-sn-glycerol ditetradecanoyl ⇌ ADP + 1,2-ditetradecanoyl-sn-glycerol 3-phosphate  (cytosol)
   Genes: BC4299

40. Lysophospholipase L1 (2-acylglycerophosphotidate, n-C14:0) (periplasm) (rxn08797_c0), EC 3.1.1.5
   H2O + 1-tetradecanoyl-sn-glycerol 3-phosphate ⇌ H+ + Glycerol-3-phosphate + Myristic acid  (cytosol)
   Genes: BC1788 and BC4753

41. glycerol-3-phosphate acyltransferase (C18:1) (rxn08552_c0), EC 2.3.1.15
   2 H+ + Glycerol-3-phosphate + Octadecenoyl-ACP → ACP + 1-octadec-11-enoyl-sn-glycerol 3-phosphate  (cytosol)
   Genes: BC3604 and BC3851

42. 1-octadec-7-enoyl-sn-glycerol 3-phosphate O-acyltransferase (n-C18:1) (rxn08089_c0), EC 2.3.1.51
   H+ + Octadecenoyl-ACP + 1-octadec-11-enoyl-sn-glycerol 3-phosphate → ACP + 1,2-dioctadec-11-enoyl-sn-glycerol 3-phosphate  (cytosol)
   Genes: BC0228 and BC2195

43. diacylglycerol kinase (n-C18:1) (rxn08300_c0), EC 2.7.1.107
   ATP + 1,2-Diacyl-sn-glycerol dioctadec-11-enoyl ⇌ ADP + 1,2-dioctadec-11-enoyl-sn-glycerol 3-phosphate  (cytosol)
   Genes: BC4299

44. CDP-diacylglycerol synthetase (n-C18:1) (rxn08312_c0), EC 2.7.7.41
   CTP + 1,2-dioctadec-11-enoyl-sn-glycerol 3-phosphate ⇌ PPi + H+ + CDP-1,2-dioctadec-11-enoylglycerol  (cytosol)
   Genes: BC3820

45. Phosphatidylserine syntase (n-C18:1) (rxn09211_c0), EC 2.7.8.8
   L-Serine + CDP-1,2-dioctadec-11-enoylglycerol → CMP + 2 H+ + phosphatidylserine dioctadec-11-enoyl  (cytosol)
   Genes: BC0976 and BC1416 and BC3509

46. Phosphatidylserine decarboxylase (n-C18:1) (rxn09203_c0), EC 4.1.1.65
   2 H+ + phosphatidylserine dioctadec-11-enoyl ⇌ CO2 + phosphatidylethanolamine dioctadec-11-enoyl  (cytosol)
   Genes: BC4335

47. Phosphatidylglycerol synthase (n-C14:1) (rxn09110_c0), EC 2.7.8.5
   Glycerol-3-phosphate + CDP-1,2-ditetradec-7-enoylglycerol ⇌ CMP + Phosphatidylglycerophosphate ditetradec-7-enoyl  (cytosol)
   Genes: BC3781

48. phosphatidylglycerol phosphate phosphatase (n-C14:1) (rxn09103_c0), EC 3.1.3.27
   H2O + Phosphatidylglycerophosphate ditetradec-7-enoyl → Phosphate + H+ + Phosphatidylglycerol ditetradec-7-enoyl  (cytosol)
   Genes: BC4755 and BC1290 and BC2260

49. Lysophospholipase L2 (2-acylglycerophosphotidate, n-C14:0) (rxn08818_c0), EC 3.1.1.5
   H2O + 2-tetradecanoyl-sn-glycerol 3-phosphate ⇌ 2 H+ + Glycerol-3-phosphate + Myristic acid  (cytosol)
   Genes: BC1788 and BC4753

50. glycerol-3-phosphate acyltransferase (C14:1) (rxn08548_c0), EC 2.3.1.15
   2 H+ + Glycerol-3-phosphate + Tetradecenoyl-ACP → ACP + 1-tetradec-7-enoyl-sn-glycerol 3-phosphate  (cytosol)
   Genes: BC3604 and BC3851

51. Lysophospholipase L1 (2-acylglycerophosphotidate, n-C14:1) (periplasm) (rxn08798_c0), EC 3.1.1.5
   H2O + 1-tetradec-7-enoyl-sn-glycerol 3-phosphate → 2 H+ + Glycerol-3-phosphate + tetradecenoate  (cytosol)
   Genes: BC1788 and BC4753

52. glycerol-3-phosphate acyltransferase (C16:1) (rxn08550_c0), EC 2.3.1.15
   2 H+ + Glycerol-3-phosphate + Hexadecenoyl-ACP → ACP + 1-hexadec-9-enoyl-sn-glycerol 3-phosphate  (cytosol)
   Genes: BC3604 and BC3851

53. 1-hexadec-7-enoyl-sn-glycerol 3-phosphate O-acyltransferase (n-C16:1) (rxn08087_c0), EC 2.3.1.51
   H+ + Hexadecenoyl-ACP + 1-hexadec-9-enoyl-sn-glycerol 3-phosphate → ACP + 1,2-dihexadec-9-enoyl-sn-glycerol 3-phosphate  (cytosol)
   Genes: BC0228 and BC2195

54. CDP-diacylglycerol synthetase (n-C16:1) (rxn08310_c0), EC 2.7.7.41
   CTP + 1,2-dihexadec-9-enoyl-sn-glycerol 3-phosphate ⇌ PPi + H+ + CDP-1,2-dihexadec-9-enoylglycerol  (cytosol)
   Genes: BC3820

55. Phosphatidylserine syntase (n-C16:1) (rxn09209_c0), EC 2.7.8.8
   L-Serine + CDP-1,2-dihexadec-9-enoylglycerol → CMP + 2 H+ + phosphatidylserine dihexadec-9-enoyl  (cytosol)
   Genes: BC0976 and BC1416 and BC3509

56. Phosphatidylserine decarboxylase (n-C16:1) (rxn09201_c0), EC 4.1.1.65
   2 H+ + phosphatidylserine dihexadec-9-enoyl ⇌ CO2 + phosphatidylethanolamine dihexadec-9enoyl  (cytosol)
   Genes: BC4335

57. Phosphatidylglycerol synthase (n-C16:1) (rxn09112_c0), EC 2.7.8.5
   Glycerol-3-phosphate + CDP-1,2-dihexadec-9-enoylglycerol ⇌ CMP + Phosphatidylglycerophosphate dihexadec-9-enoyl  (cytosol)
   Genes: BC3781

58. phosphatidylglycerol phosphate phosphatase (n-C16:1) (rxn09105_c0), EC 3.1.3.27
   H2O + Phosphatidylglycerophosphate dihexadec-9-enoyl → Phosphate + H+ + Phosphatidylglycerol dihexadec-9-enoyl  (cytosol)
   Genes: BC4755 and BC1290 and BC2260

59. diacylglycerol kinase (n-C16:1) (rxn08298_c0), EC 2.7.1.107
   ATP + 1,2-Diacyl-sn-glycerol dihexadec-9-enoyl ⇌ ADP + 1,2-dihexadec-9-enoyl-sn-glycerol 3-phosphate  (cytosol)
   Genes: BC4299

60. Lysophospholipase L1 (2-acylglycerophosphotidate, n-C16:1) (periplasm) (rxn08800_c0), EC 3.1.1.5
   H2O + 1-hexadec-9-enoyl-sn-glycerol 3-phosphate ⇌ 2 H+ + Glycerol-3-phosphate + hexadecenoate  (cytosol)
   Genes: BC1788 and BC4753

61. glycerol-3-phosphate acyltransferase (C16:0) (rxn08549_c0), EC 2.3.1.15
   2 H+ + Glycerol-3-phosphate + Palmitoyl-ACP → ACP + 1-hexadecanoyl-sn-glycerol 3-phosphate  (cytosol)
   Genes: BC3604 and BC3851

62. 1-hexadecanoyl-sn-glycerol 3-phosphate O-acyltransferase (n-C16:0) (rxn08086_c0), EC 2.3.1.51
   H+ + Palmitoyl-ACP + 1-hexadecanoyl-sn-glycerol 3-phosphate → ACP + 1,2-dihexadecanoyl-sn-glycerol 3-phosphate  (cytosol)
   Genes: BC0228 and BC2195

63. diacylglycerol kinase (n-C16:0) (rxn08297_c0), EC 2.7.1.107
   ATP + 1,2-Diacyl-sn-glycerol dihexadecanoyl ⇌ ADP + 1,2-dihexadecanoyl-sn-glycerol 3-phosphate  (cytosol)
   Genes: BC4299

64. CDP-diacylglycerol synthetase (n-C16:0) (rxn08309_c0), EC 2.7.7.41
   CTP + 1,2-dihexadecanoyl-sn-glycerol 3-phosphate ⇌ PPi + H+ + CDP-1,2-dihexadecanoylglycerol  (cytosol)
   Genes: BC3820

65. Phosphatidylserine syntase (n-C16:0) (rxn09208_c0), EC 2.7.8.8
   L-Serine + CDP-1,2-dihexadecanoylglycerol → CMP + 2 H+ + phosphatidylserine dihexadecanoyl  (cytosol)
   Genes: BC0976 and BC1416 and BC3509

66. Phosphatidylserine decarboxylase (n-C16:0) (rxn09200_c0), EC 4.1.1.65
   2 H+ + phosphatidylserine dihexadecanoyl ⇌ CO2 + phosphatidylethanolamine dihexadecanoyl  (cytosol)
   Genes: BC4335

67. CTP:sn-glycerol-3-phosphate cytidylyltransferase (rxn00621_c0), EC 2.7.7.39
   CTP + Glycerol-3-phosphate → PPi + CDPglycerol  (cytosol)

68. Lysophospholipase L1 (2-acylglycerophosphoglycerol, n-C16:1) (periplasm) (rxn08814_c0), EC 3.1.1.5
   H2O + 1-Acyl-sn-glycero-3-phosphoglycerol hexadec-9-enoyl ⇌ H+ + Glycerophosphoglycerol + hexadecenoate  (cytosol)
   Genes: BC1788 and BC4753

69. Glycerophosphodiester phosphodiesterase (Glycerophosphoglycerol) (rxn08669_c0), EC 3.1.4.46
   H2O + Glycerophosphoglycerol → H+ + Glycerol-3-phosphate + Glycerol  (cytosol)
   Genes: (BC0591 and BC5374 and BC4167) or (BC3495 and BC2676)

70. Lysophospholipase L2 (2-acylglycerophosphoglycerol, n-C12:0) (rxn08845_c0), EC 3.1.1.5
   H2O + 2-Acyl-sn-glycero-3-phosphoglycerol dodecanoyl ⇌ H+ + ddca + Glycerophosphoglycerol  (cytosol)
   Genes: BC1788 and BC4753

71. Lysophospholipase L1 (2-acylglycerophosphoethanolamine, n-C12:0) (periplasm) (rxn08803_c0), EC 3.1.1.5
   H2O + 1-Acyl-sn-glycero-3-phosphoethanolamine dodecanoyl ⇌ H+ + Glycerophosphoethanolamine + ddca  (cytosol)
   Genes: BC1788 and BC4753

72. Lysophospholipase L2 (2-acylglycerophosphoethanolamine, n-C18:1) (rxn08844_c0), EC 3.1.1.5
   H2O + 2-Acyl-sn-glycero-3-phosphoethanolamine octadec-11-enoyl ⇌ H+ + Glycerophosphoethanolamine + octadecenoate  (cytosol)
   Genes: BC1788 and BC4753

73. Lysophospholipase L2 (2-acylglycerophosphoethanolamine, n-C14:0) (rxn08839_c0), EC 3.1.1.5
   H2O + 2-Acyl-sn-glycero-3-phosphoethanolamine tetradecanoyl ⇌ H+ + Glycerophosphoethanolamine + Myristic acid  (cytosol)
   Genes: BC1788 and BC4753

74. Lysophospholipase L2 (2-acylglycerophosphoethanolamine, n-C18:0) (rxn08843_c0), EC 3.1.1.5
   H2O + 2-Acyl-sn-glycero-3-phosphoethanolamine (n-C18:0) ⇌ H+ + Glycerophosphoethanolamine + ocdca  (cytosol)
   Genes: BC1788 and BC4753

75. Lysophospholipase L1 (2-acylglycerophosphoethanolamine, n-C14:0) (periplasm) (rxn08804_c0), EC 3.1.1.5
   H2O + 1-Acyl-sn-glycero-3-phosphoethanolamine tetradecanoyl ⇌ H+ + Glycerophosphoethanolamine + Myristic acid  (cytosol)
   Genes: BC1788 and BC4753

76. sn-Glycero-3-phosphoethanolamine glycerophosphohydrolase (rxn01073_c0), EC 3.1.4.2, 3.1.4.46
   H2O + Glycerophosphoethanolamine → H+ + Glycerol-3-phosphate + Aminoethanol  (cytosol)
   Genes: (BC4167 and BC5374 and BC0591) or (BC3495 and BC2676)

77. Lysophospholipase L1 (2-acylglycerophosphoethanolamine, n-C16:0) (periplasm) (rxn08806_c0), EC 3.1.1.5
   H2O + 1-Acyl-sn-glycero-3-phosphoethanolamine hexadecanoyl ⇌ H+ + Palmitate + Glycerophosphoethanolamine  (cytosol)
   Genes: BC1788 and BC4753

78. Lysophospholipase L1 (2-acylglycerophosphoglycerol, n-C16:0) (periplasm) (rxn08813_c0), EC 3.1.1.5
   H2O + 1-Acyl-sn-glycero-3-phosphoglycerol hexadecanoyl ⇌ H+ + Palmitate + Glycerophosphoglycerol  (cytosol)
   Genes: BC1788 and BC4753

79. Lysophospholipase L2 (2-acylglycerophosphoglycerol, n-C16:0) (rxn08848_c0), EC 3.1.1.5
   H2O + 2-Acyl-sn-glycero-3-phosphoglycerol hexadecanoyl ⇌ H+ + Palmitate + Glycerophosphoglycerol  (cytosol)
   Genes: BC1788 and BC4753

80. Lysophospholipase L1 (2-acylglycerophosphoglycerol, n-C18:0) (periplasm) (rxn08815_c0), EC 3.1.1.5
   H2O + 1-Acyl-sn-glycero-3-phosphoglycerol octadecanoyl ⇌ H+ + ocdca + Glycerophosphoglycerol  (cytosol)
   Genes: BC1788 and BC4753

81. Lysophospholipase L2 (2-acylglycerophosphoglycerol, n-C18:0) (rxn08850_c0), EC 3.1.1.5
   H2O + 2-Acyl-sn-glycero-3-phosphoglycerol octadecanoyl ⇌ H+ + ocdca + Glycerophosphoglycerol  (cytosol)
   Genes: BC1788 and BC4753

82. Lysophospholipase L1 (2-acylglycerophosphoglycerol, n-C14:1) (periplasm) (rxn08812_c0), EC 3.1.1.5
   H2O + 1-Acyl-sn-glycero-3-phosphoglycerol tetradec-7-enoyl ⇌ H+ + Glycerophosphoglycerol + tetradecenoate  (cytosol)
   Genes: BC1788 and BC4753

83. Lysophospholipase L2 (2-acylglycerophosphoglycerol, n-C14:0) (rxn08846_c0), EC 3.1.1.5
   H2O + 2-Acyl-sn-glycero-3-phosphoglycerol tetradecanoyl ⇌ H+ + Glycerophosphoglycerol + Myristic acid  (cytosol)
   Genes: BC1788 and BC4753

84. Lysophospholipase L2 (2-acylglycerophosphoglycerol, n-C18:1) (rxn08851_c0), EC 3.1.1.5
   H2O + 2-Acyl-sn-glycero-3-phosphoglycerol octadec-11-enoyl ⇌ H+ + Glycerophosphoglycerol + octadecenoate  (cytosol)
   Genes: BC1788 and BC4753

85. Lysophospholipase L1 (2-acylglycerophosphoglycerol, n-C12:0) (periplasm) (rxn08810_c0), EC 3.1.1.5
   H2O + 1-Acyl-sn-glycero-3-phosphoglycerol dodecanoyl ⇌ H+ + ddca + Glycerophosphoglycerol  (cytosol)
   Genes: BC1788 and BC4753

86. Lysophospholipase L1 (2-acylglycerophosphoglycerol, n-C14:0) (periplasm) (rxn08811_c0), EC 3.1.1.5
   H2O + 1-Acyl-sn-glycero-3-phosphoglycerol tetradecanoyl ⇌ H+ + Glycerophosphoglycerol + Myristic acid  (cytosol)
   Genes: BC1788 and BC4753

87. Lysophospholipase L1 (2-acylglycerophosphoglycerol, n-C18:1) (periplasm) (rxn08816_c0), EC 3.1.1.5
   H2O + 1-Acyl-sn-glycero-3-phosphoglycerol octadec-11-enoyl ⇌ H+ + Glycerophosphoglycerol + octadecenoate  (cytosol)
   Genes: BC1788 and BC4753

88. Lysophospholipase L2 (2-acylglycerophosphoglycerol, n-C16:1) (rxn08849_c0), EC 3.1.1.5
   H2O + 2-Acyl-sn-glycero-3-phosphoglycerol hexadec-9-enoyl ⇌ H+ + Glycerophosphoglycerol + hexadecenoate  (cytosol)
   Genes: BC1788 and BC4753

89. Lysophospholipase L2 (2-acylglycerophosphoethanolamine, n-C16:1) (rxn08842_c0), EC 3.1.1.5
   H2O + 2-Acyl-sn-glycero-3-phosphoethanolamine hexadec-9-enoyl ⇌ H+ + Glycerophosphoethanolamine + hexadecenoate  (cytosol)
   Genes: BC1788 and BC4753

90. Lysophospholipase L1 (2-acylglycerophosphoethanolamine, n-C14:1) (periplasm) (rxn08805_c0), EC 3.1.1.5
   H2O + 1-Acyl-sn-glycero-3-phosphoethanolamine tetradec-7-enoyl ⇌ H+ + Glycerophosphoethanolamine + tetradecenoate  (cytosol)
   Genes: BC1788 and BC4753

91. 1-tetradec-7-enoyl-sn-glycerol 3-phosphate O-acyltransferase (n-C14:1) (rxn08085_c0), EC 2.3.1.51
   H+ + Tetradecenoyl-ACP + 1-tetradec-7-enoyl-sn-glycerol 3-phosphate → ACP + 1,2-ditetradec-7-enoyl-sn-glycerol 3-phosphate  (cytosol)
   Genes: BC0228 and BC2195

92. diacylglycerol kinase (n-C14:1) (rxn08296_c0), EC 2.7.1.107
   ATP + 1,2-Diacyl-sn-glycerol ditetradec-7-enoyl ⇌ ADP + 1,2-ditetradec-7-enoyl-sn-glycerol 3-phosphate  (cytosol)
   Genes: BC4299

93. CDP-diacylglycerol synthetase (n-C14:1) (rxn08308_c0), EC 2.7.7.41
   CTP + 1,2-ditetradec-7-enoyl-sn-glycerol 3-phosphate ⇌ PPi + H+ + CDP-1,2-ditetradec-7-enoylglycerol  (cytosol)
   Genes: BC3820

94. Phosphatidylserine syntase (n-C14:1) (rxn09207_c0), EC 2.7.8.8
   L-Serine + CDP-1,2-ditetradec-7-enoylglycerol → CMP + 2 H+ + phosphatidylserine ditetradec-7-enoyl  (cytosol)
   Genes: BC0976 and BC1416 and BC3509

95. Phosphatidylserine decarboxylase (n-C14:1) (rxn09199_c0), EC 4.1.1.65
   2 H+ + phosphatidylserine ditetradec-7-enoyl ⇌ CO2 + phosphatidylethanolamine ditetradec-7-enoyl  (cytosol)
   Genes: BC4335

96. 1-octadecanoyl-sn-glycerol 3-phosphate O-acyltransferase (n-C18:0) (rxn08088_c0), EC 2.3.1.51
   2 H+ + Octadecanoyl-ACP + 1-octadecanoyl-sn-glycerol 3-phosphate → ACP + 1,2-dioctadecanoyl-sn-glycerol 3-phosphate  (cytosol)
   Genes: BC0228 and BC2195

97. CDP-diacylglycerol synthetase (n-C18:0) (rxn08311_c0), EC 2.7.7.41
   CTP + 1,2-dioctadecanoyl-sn-glycerol 3-phosphate ⇌ PPi + H+ + CDP-1,2-dioctadecanoylglycerol  (cytosol)
   Genes: BC3820

98. Phosphatidylserine syntase (n-C18:0) (rxn09210_c0), EC 2.7.8.8
   L-Serine + CDP-1,2-dioctadecanoylglycerol → CMP + 2 H+ + phosphatidylserine dioctadecanoyl  (cytosol)
   Genes: BC0976 and BC1416 and BC3509

99. Phosphatidylserine decarboxylase (n-C18:0) (rxn09202_c0), EC 4.1.1.65
   2 H+ + phosphatidylserine dioctadecanoyl ⇌ CO2 + phosphatidylethanolamine dioctadecanoyl  (cytosol)
   Genes: BC4335

100. diacylglycerol kinase (n-C18:0) (rxn08299_c0), EC 2.7.1.107
   ATP + 1,2-Diacyl-sn-glycerol dioctadecanoyl ⇌ ADP + 1,2-dioctadecanoyl-sn-glycerol 3-phosphate  (cytosol)
   Genes: BC4299

101. sn-Glycero-3-phosphocholine glycerophosphohydrolase (rxn00758_c0), EC 3.1.4.2, 3.1.4.46
   H2O + Glycerophosphocholine → H+ + Glycerol-3-phosphate + Choline  (cytosol)
   Genes: (BC0591 and BC5374 and BC4167) or (BC3495 and BC2676)

102. Lysophospholipase L2 (2-acylglycerophosphoglycerol, n-C14:1) (rxn08847_c0), EC 3.1.1.5
   H2O + 2-Acyl-sn-glycero-3-phosphoglycerol tetradec-7-enoyl → H+ + Glycerophosphoglycerol + tetradecenoate  (cytosol)
   Genes: BC1788 and BC4753

103. Lysophospholipase L2 (2-acylglycerophosphoethanolamine, n-C14:1) (rxn08840_c0), EC 3.1.1.5
   H2O + 2-Acyl-sn-glycero-3-phosphoethanolamine tetradec-7-enoyl → H+ + Glycerophosphoethanolamine + tetradecenoate  (cytosol)
   Genes: BC1788 and BC4753

104. Lysophospholipase L1 (2-acylglycerophosphoethanolamine, n-C18:0) (periplasm) (rxn08808_c0), EC 3.1.1.5
   H2O + H+ + L-2-Lysophosphatidylethanolamine → Glycerophosphoethanolamine + ocdca  (cytosol)
   Genes: BC1788 and BC4753

105. Lysophospholipase L2 (2-acylglycerophosphotidate, n-C14:1) (rxn08819_c0), EC 3.1.1.5
   H2O + 2-tetradec-7-enoyl-sn-glycerol 3-phosphate → 2 H+ + Glycerol-3-phosphate + tetradecenoate  (cytosol)
   Genes: BC1788 and BC4753